One subsystem of 1929999.0 (lanl/friendlyNets), a genome-scale metabolic model of Bacteroides sp. Phil13: 3 reactions.
The model file names no subsystems; reactions are grouped by the subsystem or pathway that their identifiers have in BiGG, VMH, KEGG or MetaCyc, so a group may be only a fragment of its pathway.

1. RXN-9277, EC 1.14.13.-
   NADPH + O2 + H+ + 3-Octaprenyl-4-hydroxybenzoate => 3,4-dihydroxy-5-all-trans-octaprenylbenzoate + H2O + NADP  (cytosol)

2. 3-octaprenyl-4,5-dihydroxybenzoate methyltransferase, EC 2.1.1.114
   S-Adenosyl-L-methionine + 3,4-dihydroxy-5-all-trans-octaprenylbenzoate => S-Adenosyl-homocysteine + H+ + 3-(3,7,11,15,19,23-octamethyltetracosa-2,6,10,14,18,22-hexaenyl) -4-hydroxy-5-methoxy-benzoic acid  (cytosol)

3. RXN-9283, EC 4.1.1.-
   3-(3,7,11,15,19,23-octamethyltetracosa-2,6,10,14,18,22-hexaenyl) -4-hydroxy-5-methoxy-benzoic acid + H+ => CO2 + 2-Octaprenyl-6-methoxyphenol  (cytosol)

Subsystem: ubiquinol-8 biosynthesis (eukaryotic)